Exchange/demand reaction in Staphylococcus saprophyticus subsp. saprophyticus ATCC 15305
Subsystem of AGORA 1.03 Staphylococcus saprophyticus subsp. saprophyticus ATCC 15305, a genome-scale metabolic model of Staphylococcus saprophyticus subsp. saprophyticus ATCC 15305. It holds 156 reactions and 111 genes.

1. Demand for ATP, Cytosolic
   ATP + Water -> ADP + proton + hydrogenphosphate  (cytosol)
   Genes: g.966.peg.1433

2. DNA replication
   -> DNA replication  (cytosol)
   Genes: g.966.peg.167 and g.966.peg.2361 and g.966.peg.1105 and unknown gene and g.966.peg.55 and (g.966.peg.800 or g.966.peg.2190) and g.966.peg.329 and g.966.peg.2403 and g.966.peg.525 and (g.966.peg.2116 or g.966.peg.1057) and g.966.peg.2072 and g.966.peg.720 and g.966.peg.256 and unknown gene and g.966.peg.1650 and g.966.peg.1668 and g.966.peg.648 and g.966.peg.718 and unknown gene and g.966.peg.199 and g.966.peg.781 and g.966.peg.1206 and g.966.peg.79

3. Protein biosynthesis
   -> Protein biosynthesis  (cytosol)
   Genes: g.966.peg.2407 and g.966.peg.2288 and g.966.peg.2321 and g.966.peg.2167 and g.966.peg.1131 and g.966.peg.524 and g.966.peg.192 and g.966.peg.2088 and g.966.peg.1320 and g.966.peg.382 and g.966.peg.1840 and g.966.peg.119 and unknown gene and g.966.peg.2463 and g.966.peg.2347 and unknown gene and (g.966.peg.145 or g.966.peg.1284 or g.966.peg.917) and g.966.peg.2057 and g.966.peg.562 and g.966.peg.1179 and g.966.peg.2292 and g.966.peg.619 and g.966.peg.1071 and g.966.peg.903 and g.966.peg.458 and g.966.peg.1777 and g.966.peg.2474 and g.966.peg.575 and g.966.peg.433 and g.966.peg.989 and g.966.peg.2011 and g.966.peg.111 and g.966.peg.234 and g.966.peg.1180 and g.966.peg.1607 and g.966.peg.555 and g.966.peg.2162 and g.966.peg.2010 and g.966.peg.2241 and g.966.peg.586 and g.966.peg.113 and g.966.peg.521 and g.966.peg.2406 and g.966.peg.1782 and g.966.peg.854 and g.966.peg.2365 and g.966.peg.2210 and g.966.peg.2468 and g.966.peg.2417 and g.966.peg.1228 and g.966.peg.2175 and g.966.peg.1195 and g.966.peg.2012 and g.966.peg.2328 and g.966.peg.746 and unknown gene and g.966.peg.984 and g.966.peg.1451 and g.966.peg.343 and g.966.peg.2379 and g.966.peg.2233 and g.966.peg.2102 and g.966.peg.896 and g.966.peg.2476 and g.966.peg.1232 and (g.966.peg.2223 or g.966.peg.3) and g.966.peg.2191 and g.966.peg.2192 and g.966.peg.2014 and g.966.peg.1304 and g.966.peg.2367 and g.966.peg.247 and g.966.peg.2401 and g.966.peg.315 and g.966.peg.687 and g.966.peg.169 and g.966.peg.509

4. RNA transcription
   -> RNA transcription  (cytosol)
   Genes: g.966.peg.2287 and g.966.peg.1148 and g.966.peg.95 and g.966.peg.589 and g.966.peg.355 and g.966.peg.1389 and g.966.peg.1074 and g.966.peg.265 and g.966.peg.1532 and unknown genes and g.966.peg.1295 and g.966.peg.782

Boundary reactions, cytosol, leaves the system: 5-Methylthio-D-ribose; Hydroquinone; L-homocysteine.

Boundary reactions, cytosol, both ways: 4,5-dihydroxy-2,3-pentanedione; Produced biomass; Peptidoglycan polymer (n-1 subunits).

Boundary reactions, extracellular space, both ways: 1,2-Diacyl-sn-glycerol (dioctadecanoyl, n-C18:0); meso-2,6-Diaminoheptanedioate; 3-methyl-2-oxopentanoate; 4-Aminobenzoate; 4-hydroxybenzoate; acetate; acetaldehyde; N-acetyl-D-glucosamine; N-acetylneuraminate; (R)-Acetoin; Adenosine; D-alanine; L-alanine; L-alanyl-L-aspartate; L-alanyl-L-glutamine; L-alanyl-L-glutamate; L-alanylglycine; L-alanyl-L-histidine; L-alanyl-L-leucine; L-alanyl-L-threonine; Arbutin; L-argininium(1+); Arsenobetaine; L-asparagine; arsenite; arsenate; L-aspartate(1-); Biotin; calcium(2+); Cadmium; cellobiose; L-cysteinylglycine; Choline; Choline sulfate; Citrate; Chloride; carbon dioxide; Co2+; L-Carnitine; crotonobetaine; Cu2+; L-cysteine; Cytidine; 2-deoxyadenosine; Deoxycytidine; Deoxyguanosine; Deoxyinosine; 2-deoxy-D-ribose; Deoxyuridine; ethanol; Fe2+; Fe3+; Ferrichrome; Formate; D-Fructose; D-Galactose; galactitol; D-Glucosamine; gamma-butyrobetaine; glycolaldehyde; D-glucose; D-gluconate; L-glutamine; L-glutamate(1-); Glycine; Glycyl-L-asparagine; Glycyl-L-aspartate; glycine betaine; Glycerol; Gly-Cys; Glycyl-L-glutamine; Glycyl-L-glutamate; Glycylleucine; Glycyl-L-methionine; Glycylphenylalanine; Glycylproline; Glycyl-L-tyrosine; Guanine; proton; Water; Hydrogen sulfide; Hg2+; L-histidine; L-isoleucine; indole-3-acetate; myo-inositol; Inosine; potassium; (S)-lactate; Lactose; L-leucine; L-lysinium(1+); Maltose; D-Mannose; Melibiose; D-Methionine; L-methionine; L-methionyl-L-alanine; L-methionine-R-sulfoxide; L-Methionine Sulfoxide; magnesium; Mn2+; D-Mannitol; Sodium; Nicotinate; Ammonium; Nitrite; Nitrate; O2; octadecanoate (n-C18:0); Ornithine; oxalate(2-); Lead; L-phenylalanine; Protoheme; hydrogenphosphate; propionate; Diphosphate; L-proline; Putrescine; Pyridoxamine; Pyridoxal; Pyridoxine; D-ribose; Riboflavin; Salicin; D-glucitol; D-serine; L-serine; Sulfite; sulfate; Spermidine; Succinate; Sucrose; Thiamin; L-threonine; Thymidine; Trehalose; L-tyrosine; uracil; Urea; Uridine; L-valine; Xanthine; aldehydo-D-xylose; Zinc.